One subsystem of Path2Models BMID000000140897, a genome-scale metabolic model of Staphylococcus aureus subsp. aureus USA300_FPR3757: 1 reaction and 1 gene.
The model assigns no subsystems; reactions are grouped by the KEGG pathway of their KEGG reaction, so a group may be only a fragment of its pathway. Arrows are two-way because the pipeline did not curate directions.

1. (1S,2R)-1-C-(indol-3-yl)glycerol 3-phosphate D-glyceraldehyde-3-phosphate-lyase, EC 4.1.2.8, 4.2.1.20
   indole + D-glyceraldehyde 3-phosphate <=> (1S,2R)-1-C-(indol-3-yl)glycerol 3-phosphate(2-)  (intracellular)
   Genes: SAUSA300_1268

Subsystem: Benzoxazinoid biosynthesis